Galactose metabolism in Anaerococcus tetradius
Subsystem of 33036.3 (emmamglass/ProbioticsAndWomensHealth), a genome-scale metabolic model of Anaerococcus tetradius. It holds 12 reactions and 12 genes.
The model file names no subsystems; reactions are grouped by the subsystem or pathway that their identifiers have in BiGG, VMH, KEGG or MetaCyc, so a group may be only a fragment of its pathway.
Identifiers like cdf:CD630_04680 are KEGG genes, often of other species, which seem to stand in for this genome's matching genes.

1. Sucrose Alpha-Glucohydrolase, EC 3.2.1.10, 3.2.1.20, 3.2.1.26
   H2O + Sucrose <=> D-Fructose + ALPHA-D-GLUCOSE  (cytosol)
   Genes: cdf:CD630_04680 or tur:AT726_07565 or apr:Apre_0794

2. Stachyose Fructohydrolase, EC 3.2.1.26
   Stachyose + H2O <=> Manninotriose + D-Fructose  (cytosol)
   Genes: apr:Apre_0794

3. Raffinose Fructohydrolase, EC 3.2.1.26
   Melitose + H2O <=> Melibiose + D-Fructose  (cytosol)
   Genes: apr:Apre_0794

4. D-Galactose 6-phosphate ketol-isomerase, EC 5.3.1.26
   6-Phospho-D-galactose <=> D-Tagatose 6-phosphate  (cytosol)
   Genes: apr:Apre_0070 or apr:Apre_0069

5. ATP:D-tagatose-6-phosphate 1-phosphotransferase, EC 2.7.1.11, 2.7.1.144, 2.7.1.56
   D-Tagatose 6-phosphate + ATP <=> D-Tagatose 1,6-biphosphate + ADP + H+  (cytosol)
   Genes: apr:Apre_0078 or apr:Apre_1588 or apr:Apre_0676

6. D-Tagatose 1,6-Bisphosphate D-Glyceraldehyde-3-Phosphate-Lyase (Glycerone-Phosphate-Forming), EC 4.1.2.40
   D-Tagatose 1,6-biphosphate <=> Glycerone-phosphate + Glyceraldehyde3-phosphate  (cytosol)
   Genes: apr:Apre_0079

7. CTP:D-Tagatose 6-phosphate 1-phosphotransferase, EC 2.7.1.11
   CTP + D-Tagatose 6-phosphate <=> H+ + CDP + D-Tagatose 1,6-biphosphate  (cytosol)
   Genes: apr:Apre_0676

8. ITP:D-Tagatose 6-phosphate 1-phosphotransferase, EC 2.7.1.11
   ITP + D-Tagatose 6-phosphate <=> H+ + IDP + D-Tagatose 1,6-biphosphate  (cytosol)
   Genes: apr:Apre_0676

9. UTP:D-Tagatose 6-phosphate 1-phosphotransferase, EC 2.7.1.11
   UTP + D-Tagatose 6-phosphate <=> UDP + H+ + D-Tagatose 1,6-biphosphate  (cytosol)
   Genes: apr:Apre_0676

10. 4-epimerase, EC 5.1.3.2
   UDP-glucose <=> UDP-galactose  (cytosol)
   Genes: apr:Apre_1672

11. Protein-N(pai)-phosphohistidine:N-Acetyl-D-galactosamine N(pai)-phosphotransferase, EC 2.7.1.69
   N-Acetyl-beta-D-galactosamine + Protein N-pros-phosphohistidine <=> N-Acetyl-D-galactosamine 6-phosphate + Protein histidine  (cytosol)
   Genes: apr:Apre_1675 or gfe:Gferi_12400

12. Protein-N(Pai)-Phosphohistidine:D-Galactosamine N(Pai)-Phosphotransferase, EC 2.7.1.69
   D-Chondrosamine + Protein N-pros-phosphohistidine <=> D-Galactosamine 6-phosphate + Protein histidine  (cytosol)
   Genes: gfe:Gferi_12400

Genes: apr:Apre_0078, apr:Apre_1588, apr:Apre_0676, cdf:CD630_04680, tur:AT726_07565, apr:Apre_0794, apr:Apre_0070, apr:Apre_0069, apr:Apre_1672, apr:Apre_0079, apr:Apre_1675, gfe:Gferi_12400